TRPSYN-PWY2 in an organism or community that the file does not name
Subsystem of filtered-Reactions.tbl (DriesClose/Validation-PaRMMoSaHN), a genome-scale metabolic model of an organism or community that the file does not name. It holds 8 reactions and 8 genes.

- NH3 + Chorismate → H2O + H+ + Pyruvate + Anthranilate in the cytosol. chorismate pyruvate-lyase (amino-accepting; anthranilate-forming) (EC 4.1.3.27), encoded by (EABAIN_07080 or EABAIN_07560) and EABAIN_07565.
- PRPP + Anthranilate → PPi + H+ + N-5-phosphoribosyl-anthranilate in the cytosol. N-(5-Phospho-D-ribosyl)anthranilate:pyrophosphate phosphoribosyl-transferase (EC 2.4.2.18), encoded by EABAIN_07555.
- N-5-phosphoribosyl-anthranilate ⇌ 1-(2-carboxyphenylamino)-1-deoxyribulose 5-phosphate in the cytosol. N-(5-Phospho-beta-D-ribosyl)anthranilate ketol-isomerase (EC 5.3.1.24), encoded by EABAIN_06420.
- H+ + 1-(2-carboxyphenylamino)-1-deoxyribulose 5-phosphate → H2O + CO2 + Indoleglycerol phosphate in the cytosol. 1-(2-Carboxyphenylamino)-1-deoxy-D-ribulose-5-phosphate carboxy-lyase(cyclizing) (EC 4.1.1.48), encoded by EABAIN_07550.
- Indoleglycerol phosphate ⇌ indol + Glyceraldehyde3-phosphate in the cytosol. (1S,2R)-1-C-(indol-3-yl)glycerol 3-phosphate D-glyceraldehyde-3-phosphate-lyase (EC 4.2.1.20), encoded by EABAIN_07530 and EABAIN_07535.
- L-Serine + indol → H2O + L-Tryptophan in the cytosol. L-serine hydro-lyase (adding indole; L-tryptophan-forming) (EC 4.2.1.20), encoded by EABAIN_07530 and EABAIN_07535.
- L-Serine + Indoleglycerol phosphate → H2O + L-Tryptophan + Glyceraldehyde3-phosphate in the cytosol. L-serine hydro-lyase [adding 1-C-(indol-3-yl)glycerol 3-phosphate; L-tryptophan and glyceraldehyde-3-phosphate-forming] (EC 4.2.1.20), encoded by EABAIN_07530 and EABAIN_07535.
- L-Glutamine + Chorismate → H+ + Pyruvate + L-Glutamate + Anthranilate in the cytosol. Chorismate pyruvate-lyase (amino-accepting) (EC 4.1.3.27), encoded by (EABAIN_07080 or EABAIN_07560) and EABAIN_07565.

Genes: EABAIN_07530, EABAIN_07535, EABAIN_07080, EABAIN_07560, EABAIN_07565, EABAIN_07555, EABAIN_07550, EABAIN_06420